Pathway: Biosynthesis of secondary metabolites - Streptomyces cyaneochromogenes (part 1 of 3)
KEGG pathway scya01110
Organism: Streptomyces cyaneochromogenes (Prokaryotes > Bacteria > Actinomycetota > Streptomyces)
Projected from a reference pathway through KEGG orthologs, so not all of it need apply to this organism.
Class: Pathway map

## Valine/isoleucine biosynthesis, pyruvate => valine / 2-oxobutanoate => isoleucine (module M00019, complete in this genome)
(1) Pyruvate <=> (S)-2-Acetolactate. (S)-2-Acetolactate + CO2 <=> 2 Pyruvate (R00226, EC 2.2.1.6). Catalysed by acetolactate synthase I/II/III large subunit: EJ357_16725, EJ357_32455; acetolactate synthase I/III small subunit: ilvN (EJ357_32460).
(2) (S)-2-Acetolactate <=> 3-Hydroxy-3-methyl-2-oxobutanoic acid (R05071, EC 1.1.1.86). Catalysed by ketol-acid reductoisomerase: ilvC (EJ357_32465).
(3) 3-Hydroxy-3-methyl-2-oxobutanoic acid <=> (R)-2,3-Dihydroxy-3-methylbutanoate. (R)-2,3-Dihydroxy-3-methylbutanoate + NADP+ <=> 3-Hydroxy-3-methyl-2-oxobutanoic acid + NADPH + H+ (R04440, EC 1.1.1.86). Catalysed by ketol-acid reductoisomerase: ilvC.
Alternative to steps 2-3: (S)-2-Acetolactate => (R)-2,3-Dihydroxy-3-methylbutanoate. (R)-2,3-Dihydroxy-3-methylbutanoate + NADP+ <=> (S)-2-Acetolactate + NADPH + H+ (R04439, EC 1.1.1.86). Catalysed by ketol-acid reductoisomerase: ilvC.
(4) (R)-2,3-Dihydroxy-3-methylbutanoate <=> 3-Methyl-2-oxobutanoic acid. (R)-2,3-Dihydroxy-3-methylbutanoate <=> 3-Methyl-2-oxobutanoic acid + H2O (R04441, EC 4.2.1.9). Catalysed by dihydroxy-acid dehydratase: EJ357_26345.
(5) 3-Methyl-2-oxobutanoic acid <=> L-Valine. L-Valine + 2-Oxoglutarate <=> 3-Methyl-2-oxobutanoic acid + L-Glutamate (R01214, EC 2.6.1.42). Catalysed by branched-chain amino acid aminotransferase: EJ357_08530, EJ357_32545.
(6) New starting compound: 2-Oxobutanoate <=> (S)-2-Aceto-2-hydroxybutanoate. Pyruvate + 2-Oxobutanoate <=> (S)-2-Aceto-2-hydroxybutanoate + CO2 (R08648, EC 2.2.1.6). Catalysed by acetolactate synthase I/II/III large subunit: EJ357_16725, EJ357_32455; acetolactate synthase I/III small subunit: ilvN.
(7) (S)-2-Aceto-2-hydroxybutanoate <=> (R)-3-Hydroxy-3-methyl-2-oxopentanoate (R05069, EC 1.1.1.86). Catalysed by ketol-acid reductoisomerase: ilvC.
(8) (R)-3-Hydroxy-3-methyl-2-oxopentanoate <=> (R)-2,3-Dihydroxy-3-methylpentanoate. (R)-2,3-Dihydroxy-3-methylpentanoate + NADP+ <=> (R)-3-Hydroxy-3-methyl-2-oxopentanoate + NADPH + H+ (R05068, EC 1.1.1.86). Catalysed by ketol-acid reductoisomerase: ilvC.
(9) (R)-2,3-Dihydroxy-3-methylpentanoate <=> (S)-3-Methyl-2-oxopentanoic acid. (R)-2,3-Dihydroxy-3-methylpentanoate <=> (S)-3-Methyl-2-oxopentanoic acid + H2O (R05070, EC 4.2.1.9). Catalysed by dihydroxy-acid dehydratase: EJ357_26345.
(10) (S)-3-Methyl-2-oxopentanoic acid <=> L-Isoleucine. L-Isoleucine + 2-Oxoglutarate <=> (S)-3-Methyl-2-oxopentanoic acid + L-Glutamate (R02199, EC 2.6.1.42). Catalysed by branched-chain amino acid aminotransferase: EJ357_08530, EJ357_32545.

## Histidine biosynthesis, PRPP => histidine (module M00026, complete in this genome)
(1) 5-Phospho-alpha-D-ribose 1-diphosphate <=> 1-(5-Phospho-D-ribosyl)-ATP. 1-(5-Phospho-D-ribosyl)-ATP + Diphosphate <=> ATP + 5-Phospho-alpha-D-ribose 1-diphosphate (R01071, EC 2.4.2.17). Catalysed by ATP phosphoribosyltransferase: EJ357_07975.
(2) 1-(5-Phospho-D-ribosyl)-ATP <=> Phosphoribosyl-AMP. 1-(5-Phospho-D-ribosyl)-ATP + H2O <=> Phosphoribosyl-AMP + Diphosphate (R04035, EC 3.6.1.31). Catalysed by phosphoribosyl-ATP pyrophosphohydrolase: EJ357_07980.
(3) Phosphoribosyl-AMP <=> 5-(5-Phospho-D-ribosylaminoformimino)-1-(5-phosphoribosyl)-imidazole-4-carboxamide. Phosphoribosyl-AMP + H2O <=> 5-(5-Phospho-D-ribosylaminoformimino)-1-(5-phosphoribosyl)-imidazole-4-carboxamide (R04037, EC 3.5.4.19). Catalysed by phosphoribosyl-AMP cyclohydrolase: hisI (EJ357_12020).
(4) 5-(5-Phospho-D-ribosylaminoformimino)-1-(5-phosphoribosyl)-imidazole-4-carboxamide <=> N-(5'-Phospho-D-1'-ribulosylformimino)-5-amino-1-(5''-phospho-D-ribosyl)-4-imidazolecarboxamide (R04640, EC 5.3.1.16). Catalysed by phosphoribosyl isomerase A: priA (EJ357_12050).
(5) N-(5'-Phospho-D-1'-ribulosylformimino)-5-amino-1-(5''-phospho-D-ribosyl)-4-imidazolecarboxamide <=> D-erythro-1-(Imidazol-4-yl)glycerol 3-phosphate. N-(5'-Phospho-D-1'-ribulosylformimino)-5-amino-1-(5''-phospho-D-ribosyl)-4-imidazolecarboxamide + L-Glutamine <=> D-erythro-1-(Imidazol-4-yl)glycerol 3-phosphate + 1-(5'-Phosphoribosyl)-5-amino-4-imidazolecarboxamide + L-Glutamate (R04558, EC 4.3.2.10). Catalysed by imidazole glycerol-phosphate synthase subunit HisF: hisF (EJ357_12040); imidazole glycerol-phosphate synthase subunit HisH: hisH (EJ357_12055).
(6) D-erythro-1-(Imidazol-4-yl)glycerol 3-phosphate <=> 3-(Imidazol-4-yl)-2-oxopropyl phosphate. D-erythro-1-(Imidazol-4-yl)glycerol 3-phosphate <=> 3-(Imidazol-4-yl)-2-oxopropyl phosphate + H2O (R03457, EC 4.2.1.19). Catalysed by imidazoleglycerol-phosphate dehydratase: hisB (EJ357_12060).
(7) 3-(Imidazol-4-yl)-2-oxopropyl phosphate <=> L-Histidinol phosphate. L-Histidinol phosphate + 2-Oxoglutarate <=> 3-(Imidazol-4-yl)-2-oxopropyl phosphate + L-Glutamate (R03243, EC 2.6.1.9). Catalysed by histidinol-phosphate aminotransferase: EJ357_10650, EJ357_12065, hisC (EJ357_23005).
(8) L-Histidinol phosphate <=> L-Histidinol. L-Histidinol phosphate + H2O <=> L-Histidinol + Orthophosphate (R03013, EC 3.1.3.15). Catalysed by histidinol-phosphatase: hisN (EJ357_30740).
(9) L-Histidinol <=> L-Histidinal. L-Histidinol + NAD+ <=> L-Histidinal + NADH + H+ (R03012, EC 1.1.1.23). Catalysed by histidinol dehydrogenase: hisD (EJ357_12070).
(10) L-Histidinal <=> L-Histidine. L-Histidinal + H2O + NAD+ <=> L-Histidine + NADH + H+ (R01163, EC 1.1.1.23). Catalysed by histidinol dehydrogenase: hisD.

## C5 isoprenoid biosynthesis, non-mevalonate pathway (module M00096, complete in this genome)
(1) D-Glyceraldehyde 3-phosphate + Pyruvate <=> 1-Deoxy-D-xylulose 5-phosphate. Pyruvate + D-Glyceraldehyde 3-phosphate <=> 1-Deoxy-D-xylulose 5-phosphate + CO2 (R05636, EC 2.2.1.7). Catalysed by 1-deoxy-D-xylulose-5-phosphate synthase: dxs (EJ357_35625).
(2) 1-Deoxy-D-xylulose 5-phosphate <=> 2-C-Methyl-D-erythritol 4-phosphate. 2-C-Methyl-D-erythritol 4-phosphate + NADP+ <=> 1-Deoxy-D-xylulose 5-phosphate + NADPH + H+ (R05688, EC 1.1.1.267). Catalysed by 1-deoxy-D-xylulose-5-phosphate reductoisomerase: EJ357_33420.
(3) 2-C-Methyl-D-erythritol 4-phosphate <=> 4-(Cytidine 5'-diphospho)-2-C-methyl-D-erythritol. 2-C-Methyl-D-erythritol 4-phosphate + CTP <=> 4-(Cytidine 5'-diphospho)-2-C-methyl-D-erythritol + Diphosphate (R05633, EC 2.7.7.60). Catalysed by 2-C-methyl-D-erythritol 4-phosphate cytidylyltransferase: EJ357_20935.
(4) 4-(Cytidine 5'-diphospho)-2-C-methyl-D-erythritol <=> 2-Phospho-4-(cytidine 5'-diphospho)-2-C-methyl-D-erythritol. 4-(Cytidine 5'-diphospho)-2-C-methyl-D-erythritol + ATP <=> 2-Phospho-4-(cytidine 5'-diphospho)-2-C-methyl-D-erythritol + ADP (R05634, EC 2.7.1.148). Catalysed by 4-diphosphocytidyl-2-C-methyl-D-erythritol kinase: EJ357_19000.
(5) 2-Phospho-4-(cytidine 5'-diphospho)-2-C-methyl-D-erythritol <=> 2-C-Methyl-D-erythritol 2,4-cyclodiphosphate. 2-Phospho-4-(cytidine 5'-diphospho)-2-C-methyl-D-erythritol <=> 2-C-Methyl-D-erythritol 2,4-cyclodiphosphate + CMP (R05637, EC 4.6.1.12). Catalysed by 2-C-methyl-D-erythritol 2,4-cyclodiphosphate synthase: EJ357_20930.
(6) 2-C-Methyl-D-erythritol 2,4-cyclodiphosphate <=> 1-Hydroxy-2-methyl-2-butenyl 4-diphosphate. 2-C-Methyl-D-erythritol 2,4-cyclodiphosphate + 2 Reduced ferredoxin <=> 1-Hydroxy-2-methyl-2-butenyl 4-diphosphate + H2O + 2 Oxidized ferredoxin (R08689, EC 1.17.7.1). Catalysed by (E)-4-hydroxy-3-methylbut-2-enyl-diphosphate synthase: EJ357_33430, EJ357_40580. Alternatively: 1-Hydroxy-2-methyl-2-butenyl 4-diphosphate + H2O + Oxidized flavodoxin <=> 2-C-Methyl-D-erythritol 2,4-cyclodiphosphate + Reduced flavodoxin (R10859, EC 1.17.7.3). Catalysed by (E)-4-hydroxy-3-methylbut-2-enyl-diphosphate synthase: EJ357_33430, EJ357_40580.
(7) 1-Hydroxy-2-methyl-2-butenyl 4-diphosphate <=> Isopentenyl diphosphate. 1-Hydroxy-2-methyl-2-butenyl 4-diphosphate + 2 Reduced ferredoxin + 2 H+ <=> Isopentenyl diphosphate + 2 Oxidized ferredoxin + H2O (R05884, EC 1.17.7.4). Catalysed by 4-hydroxy-3-methylbut-2-en-1-yl diphosphate reductase: EJ357_29775.
(8) Isopentenyl diphosphate <=> Dimethylallyl diphosphate (R01123, EC 5.3.3.2). Catalysed by isopentenyl-diphosphate Delta-isomerase: EJ357_40495.

## Type II polyketide backbone biosynthesis, acyl-CoA + malonyl-CoA => polyketide (module M00778, complete in this genome)
(1) Malonyl-CoA <=> 3,5,7,9,11,13,15-Heptaoxo-hexadecanoyl-[acp]. 8 Malonyl-CoA + Acyl-carrier protein <=> 3,5,7,9,11,13,15-Heptaoxo-hexadecanoyl-[acp] + 8 CO2 + 8 CoA (R09258, EC 2.3.1.-). Catalysed by minimal PKS ketosynthase (KS/KS alpha): EJ357_29965, EJ357_34780; minimal PKS chain-length factor (CLF/KS beta): EJ357_29970, EJ357_34775; minimal PKS acyl carrier protein: EJ357_29975, EJ357_34770.
(2) 3,5,7,9,11,13,15-Heptaoxo-hexadecanoyl-[acp] <=> 7,9,12-Octaketide intermediate 1 (R09259). Catalysed by minimal PKS ketosynthase (KS/KS alpha): EJ357_29965, EJ357_34780; minimal PKS chain-length factor (CLF/KS beta): EJ357_29970, EJ357_34775; minimal PKS acyl carrier protein: EJ357_29975, EJ357_34770.
(3) 7,9,12-Octaketide intermediate 1 <=> 7,9,12-Octaketide intermediate 2. 7,9,12-Octaketide intermediate 1 + NADPH + H+ <=> 7,9,12-Octaketide intermediate 2 + NADP+ (R09262, EC 1.1.1.-). Catalysed by ketoreductase: EJ357_29960, EJ357_34765.
(4) 7,9,12-Octaketide intermediate 2 <=> 7,9,12-Octaketide intermediate 3. 7,9,12-Octaketide intermediate 2 <=> 7,9,12-Octaketide intermediate 3 + 2 H2O (R09265, EC 4.2.1.-). Catalysed by aromatase: EJ357_29980, EJ357_34760.
(5) 7,9,12-Octaketide intermediate 3 <=> Octaketide bicyclic intermediate. 7,9,12-Octaketide intermediate 3 <=> Octaketide bicyclic intermediate + H2O (R09305, EC 4.-.-.-). Catalysed by cyclase: EJ357_29985.
(6) From the substrate of step 1: Malonamoyl-[acyl-carrier protein] + Malonyl-CoA <=> 18-Carbamoyl-3,5,7,9,11,13,15,17-octaoxooctadecanoyl-[acp]. Malonamoyl-[acyl-carrier protein] + 8 Malonyl-CoA <=> 18-Carbamoyl-3,5,7,9,11,13,15,17-octaoxooctadecanoyl-[acp] + 8 CO2 + 8 CoA (R11516, EC 2.3.1.260). Catalysed by minimal PKS ketosynthase (KS/KS alpha): EJ357_29965, EJ357_34780; minimal PKS chain-length factor (CLF/KS beta): EJ357_29970, EJ357_34775; minimal PKS acyl carrier protein: EJ357_29975, EJ357_34770.
(7) 18-Carbamoyl-3,5,7,9,11,13,15,17-octaoxooctadecanoyl-[acp] <=> C-9 Reduced nonaketamide. 18-Carbamoyl-3,5,7,9,11,13,15,17-octaoxooctadecanoyl-[acp] + NADPH + H+ <=> C-9 Reduced nonaketamide + NADP+ (R06642, EC 1.1.1.-). Catalysed by ketoreductase: EJ357_29960, EJ357_34765.
(8) C-9 Reduced nonaketamide <=> Nonaketamide monocyclic intermediate. Reaction R09187. No gene is listed for this step.
(9) Nonaketamide monocyclic intermediate <=> Nonaketamide tricyclic intermediate. Reaction R09188. No gene is listed for this step.
(10) From the substrate of step 6: Malonyl-CoA <=> 3,5,7,9,11,13,15,17,19-Nonaoxo-eicosanoyl-[acp]. 10 Malonyl-CoA + Acyl-carrier protein <=> 3,5,7,9,11,13,15,17,19-Nonaoxo-eicosanoyl-[acp] + 10 CO2 + 10 CoA (R06643, EC 2.3.1.235, 2.3.1.-). Catalysed by minimal PKS ketosynthase (KS/KS alpha): EJ357_29965, EJ357_34780; minimal PKS chain-length factor (CLF/KS beta): EJ357_29970, EJ357_34775; minimal PKS acyl carrier protein: EJ357_29975, EJ357_34770.
(11) 3,5,7,9,11,13,15,17,19-Nonaoxo-eicosanoyl-[acp] => 7,9,12-Decaketide intermediate 1. Reaction R09260. No gene is listed for this step.
(12) 7,9,12-Decaketide intermediate 1 <=> 7,9,12-Decaketide intermediate 2. 7,9,12-Decaketide intermediate 1 + NADPH + H+ <=> 7,9,12-Decaketide intermediate 2 + NADP+ (R09263, EC 1.1.1.-). Catalysed by ketoreductase: EJ357_29960, EJ357_34765.
(13) 7,9,12-Decaketide intermediate 2 <=> 7,9,12-Decaketide intermediate 3. Reaction R09266. No gene is listed for this step.
(14) 7,9,12-Decaketide intermediate 3 <=> Deoxynogalonate. Reaction R09325. No gene is listed for this step.
(15) From the product of step 10: 3,5,7,9,11,13,15,17,19-Nonaoxo-eicosanoyl-[acp] <=> 7,12-Decaketide intermediate 1. Reaction R09268. No gene is listed for this step.
(16) 7,12-Decaketide intermediate 1 <=> Decaketide tricyclic intermediate. Reaction R09350. No gene is listed for this step.
(17) From the product of step 10: 3,5,7,9,11,13,15,17,19-Nonaoxo-eicosanoyl-[acp] <=> 9,14-Decaketide intermediate 1. Reaction R09269. No gene is listed for this step.

## Siroheme biosynthesis, glutamyl-tRNA => siroheme (module M00846, complete in this genome)
(1) L-Glutamyl-tRNA(Glu) <=> (S)-4-Amino-5-oxopentanoate. L-Glutamyl-tRNA(Glu) + NADPH + H+ <=> (S)-4-Amino-5-oxopentanoate + tRNA(Glu) + NADP+ (R04109, EC 1.2.1.70). Catalysed by glutamyl-tRNA reductase: EJ357_26485.
(2) (S)-4-Amino-5-oxopentanoate <=> 5-Aminolevulinate. 5-Aminolevulinate <=> (S)-4-Amino-5-oxopentanoate (R02272, EC 5.4.3.8). Catalysed by glutamate-1-semialdehyde 2,1-aminomutase: hemL (EJ357_26795), EJ357_37055.
(3) 5-Aminolevulinate <=> Porphobilinogen. 2 5-Aminolevulinate <=> Porphobilinogen + 2 H2O (R00036, EC 4.2.1.24). Catalysed by porphobilinogen synthase: hemB (EJ357_26535).
(4) Porphobilinogen <=> Hydroxymethylbilane. 4 Porphobilinogen + H2O <=> Hydroxymethylbilane + 4 Ammonia (R00084, EC 2.5.1.61). Catalysed by hydroxymethylbilane synthase: EJ357_26490, hemC (EJ357_44930).
(5) Hydroxymethylbilane <=> Uroporphyrinogen III. Hydroxymethylbilane <=> Uroporphyrinogen III + H2O (R03165, EC 4.2.1.75). Catalysed by uroporphyrinogen-III synthase: EJ357_17745; uroporphyrinogen III methyltransferase / synthase: EJ357_26495.
(6) Uroporphyrinogen III <=> Precorrin 2. 2 S-Adenosyl-L-methionine + Uroporphyrinogen III <=> 2 S-Adenosyl-L-homocysteine + Precorrin 2 (R03194, EC 2.1.1.107). Catalysed by uroporphyrin-III C-methyltransferase / precorrin-2 dehydrogenase / sirohydrochlorin ferrochelatase: cobA (EJ357_08600); uroporphyrinogen III methyltransferase / synthase: EJ357_26495.
(7) Precorrin 2 <=> Sirohydrochlorin. Precorrin 2 + NAD+ <=> Sirohydrochlorin + NADH + H+ (R03947, EC 1.3.1.76). Catalysed by uroporphyrin-III C-methyltransferase / precorrin-2 dehydrogenase / sirohydrochlorin ferrochelatase: cobA.
(8) Sirohydrochlorin <=> Siroheme. Siroheme + 2 H+ <=> Fe2+ + Sirohydrochlorin (R02864, EC 4.99.1.4). Catalysed by uroporphyrin-III C-methyltransferase / precorrin-2 dehydrogenase / sirohydrochlorin ferrochelatase: cobA.

## Dihydrokalafungin biosynthesis, octaketide => dihydrokalafungin (module M00779, complete in this genome)
(1) Octaketide bicyclic intermediate <=> (S)-Chiral alcohol. Octaketide bicyclic intermediate + NADPH + H+ <=> (S)-Chiral alcohol + NADP+ (R09306, EC 1.1.1.-). Catalysed by ketoreductase RED1: EJ357_29890.
(2) (S)-Chiral alcohol <=> (S)-Hemiketal (R09307). Catalysed by ketoreductase RED1: EJ357_29890.
(3) (S)-Hemiketal <=> (S)-DNPA. (S)-Hemiketal <=> (S)-DNPA + H2O (R09308, EC 4.2.1.-). Catalysed by ketoreductase RED1: EJ357_29890; actinorhodin biosynthesis protein ActVIA: EJ357_29885; dehydratase: EJ357_29900.
(4) (S)-DNPA <=> 6-Deoxydihydrokalafungin (R06695). Catalysed by enoyl reductase: EJ357_29905.
(5) 6-Deoxydihydrokalafungin => Dihydrokalafungin. 6-Deoxydihydrokalafungin + Reduced FMN + Oxygen <=> Dihydrokalafungin + FMN + H2O (R09314, EC 1.14.14.-). Catalysed by two-component flavin-dependent monooxygenase: EJ357_29930. Then: Reduced FMN + NAD+ <=> FMN + NADH + H+ (R05705, EC 1.5.1.-). Catalysed by flavin reductase ActVB: EJ357_29990. Then: 6-Deoxydihydrokalafungin + Oxygen <=> Dihydrokalafungin + H2O (R06696). Catalysed by C-6 monooxygenase: EJ357_29935.

## Glyoxylate cycle (module M00012, complete in this genome)
(1) Acetyl-CoA + Oxaloacetate <=> Citrate. Citrate + CoA <=> Acetyl-CoA + H2O + Oxaloacetate (R00351, EC 2.3.3.1). Catalysed by citrate synthase: EJ357_16515, EJ357_20205, EJ357_34350, EJ357_34355.
(2) Citrate <=> cis-Aconitate. Citrate <=> cis-Aconitate + H2O (R01325, EC 4.2.1.3). Catalysed by aconitate hydratase A / 2-methylisocitrate dehydratase: acnA (EJ357_35510).
(3) cis-Aconitate <=> Isocitrate. Isocitrate <=> cis-Aconitate + H2O (R01900, EC 4.2.1.3). Catalysed by aconitate hydratase A / 2-methylisocitrate dehydratase: acnA.
(4) Isocitrate <=> Glyoxylate. Isocitrate <=> Succinate + Glyoxylate (R00479, EC 4.1.3.1). Catalysed by isocitrate/methylisocitrate lyase: aceA (EJ357_38780).
(5) Acetyl-CoA + Glyoxylate <=> (S)-Malate. (S)-Malate + CoA <=> Acetyl-CoA + H2O + Glyoxylate (R00472, EC 2.3.3.9). Catalysed by malate synthase: EJ357_37635, EJ357_38775.
(6) (S)-Malate <=> Oxaloacetate. (S)-Malate + NAD+ <=> Oxaloacetate + NADH + H+ (R00342, EC 1.1.1.37). Catalysed by malate dehydrogenase: EJ357_28480.

## Threonine biosynthesis, aspartate => homoserine => threonine (module M00018, complete in this genome)
(1) L-Aspartate <=> 4-Phospho-L-aspartate. ATP + L-Aspartate <=> ADP + 4-Phospho-L-aspartate (R00480, EC 2.7.2.4). Catalysed by aspartate kinase: EJ357_25520.
(2) 4-Phospho-L-aspartate <=> L-Aspartate 4-semialdehyde. L-Aspartate 4-semialdehyde + Orthophosphate + NADP+ <=> 4-Phospho-L-aspartate + NADPH + H+ (R02291, EC 1.2.1.11). Catalysed by aspartate-semialdehyde dehydrogenase: EJ357_15945, EJ357_25525.
(3) L-Aspartate 4-semialdehyde <=> L-Homoserine. L-Homoserine + NAD+ <=> L-Aspartate 4-semialdehyde + NADH + H+ (R01773, EC 1.1.1.3). Catalysed by homoserine dehydrogenase: EJ357_31505. Alternatively: L-Homoserine + NADP+ <=> L-Aspartate 4-semialdehyde + NADPH + H+ (R01775, EC 1.1.1.3). Catalysed by homoserine dehydrogenase: EJ357_31505.
(4) L-Homoserine <=> O-Phospho-L-homoserine. ATP + L-Homoserine <=> ADP + O-Phospho-L-homoserine (R01771, EC 2.7.1.39). Catalysed by homoserine kinase: EJ357_31515.
(5) O-Phospho-L-homoserine <=> L-Threonine. O-Phospho-L-homoserine + H2O <=> L-Threonine + Orthophosphate (R01466, EC 4.2.3.1). Catalysed by threonine synthase: EJ357_20685, EJ357_31510.

## Ornithine-ammonia cycle (module M00978, complete in this genome)
(1) Ammonia <=> L-Glutamine. ATP + L-Glutamate + Ammonia <=> ADP + Orthophosphate + L-Glutamine (R00253, EC 6.3.1.2). Catalysed by glutamine synthetase: EJ357_08930, glnA (EJ357_12920), EJ357_12975, glnA (EJ357_13110), EJ357_37700, EJ357_40795.
(2) L-Glutamine <=> Carbamoyl phosphate. 2 ATP + L-Glutamine + HCO3- + H2O <=> 2 ADP + Orthophosphate + L-Glutamate + Carbamoyl phosphate (R00575, EC 6.3.5.5). Catalysed by carbamoyl-phosphate synthase large subunit: EJ357_08195; carbamoyl-phosphate synthase small subunit: EJ357_08200.
(3) Carbamoyl phosphate <=> L-Citrulline. Carbamoyl phosphate + L-Ornithine <=> Orthophosphate + L-Citrulline (R01398, EC 2.1.3.3). Catalysed by ornithine carbamoyltransferase: argF (EJ357_35035).
(4) L-Citrulline <=> N-(L-Arginino)succinate. ATP + L-Citrulline + L-Aspartate <=> AMP + Diphosphate + N-(L-Arginino)succinate (R01954, EC 6.3.4.5). Catalysed by argininosuccinate synthase: EJ357_35505.
(5) N-(L-Arginino)succinate <=> L-Arginine. N-(L-Arginino)succinate <=> Fumarate + L-Arginine (R01086, EC 4.3.2.1). Catalysed by argininosuccinate lyase: argH (EJ357_01030), argH (EJ357_08700).
(6) L-Arginine <=> CO2 + Ammonia. L-Arginine + 2 H2O <=> L-Ornithine + CO2 + 2 Ammonia (R13308, EC 3.5.3.27). Catalysed by arginine dihydrolase: EJ357_06630.

## Pantothenate biosynthesis, valine/L-aspartate => pantothenate (module M00119, complete in this genome)
(1) L-Valine <=> 3-Methyl-2-oxobutanoic acid. Reaction R01214 (EJ357_08530, EJ357_32545), as in step 5 of module M00019.
(2) 3-Methyl-2-oxobutanoic acid <=> 2-Dehydropantoate. 5,10-Methylenetetrahydrofolate + 3-Methyl-2-oxobutanoic acid + H2O <=> Tetrahydrofolate + 2-Dehydropantoate (R01226, EC 2.1.2.11). Catalysed by 3-methyl-2-oxobutanoate hydroxymethyltransferase: panB (EJ357_13135).
(3) 2-Dehydropantoate <=> (R)-Pantoate. (R)-Pantoate + NADP+ <=> 2-Dehydropantoate + NADPH + H+ (R02472, EC 1.1.1.169). Catalysed by 2-dehydropantoate 2-reductase: EJ357_13830, EJ357_36395, EJ357_39270.
(4) New starting compound: L-Aspartate <=> beta-Alanine. L-Aspartate <=> beta-Alanine + CO2 (R00489, EC 4.1.1.11, 4.1.1.15). Catalysed by aspartate 1-decarboxylase: EJ357_04975, EJ357_41785; glutamate decarboxylase: EJ357_26015.
(5) (R)-Pantoate + beta-Alanine <=> Pantothenate. ATP + (R)-Pantoate + beta-Alanine <=> AMP + Diphosphate + Pantothenate (R02473, EC 6.3.2.1). Catalysed by pantoate--beta-alanine ligase: EJ357_26170.

## Deferoxamine biosynthesis, lysine => deferoxamine E/B (module M01053, complete in this genome)
(1) L-Lysine <=> Cadaverine. L-Lysine <=> Cadaverine + CO2 (R00462, EC 4.1.1.18). Catalysed by lysine decarboxylase: EJ357_16800.
(2) Cadaverine => N-Hydroxycadaverine. Cadaverine + FADH2 + Oxygen <=> N-Hydroxycadaverine + FAD + H2O (R13598, EC 1.14.13.-). Catalysed by putrescine/cadaverine/1,3-diaminopropane N-hydroxylase: EJ357_11795, EJ357_16805.
(3) N-Hydroxycadaverine => N1-Hydroxy-N1-succinylcadaverine. N-Hydroxycadaverine + Succinyl-CoA <=> N1-Hydroxy-N1-succinylcadaverine + CoA (R13599, EC 2.3.1.-). Catalysed by hydroxycadaverine acyltransferase: EJ357_16810.
(4) N1-Hydroxy-N1-succinylcadaverine => Desferrioxamine G1. 3 N1-Hydroxy-N1-succinylcadaverine + ATP <=> Desferrioxamine G1 + Diphosphate + AMP + H2O (R13601, EC 6.3.2.-). Catalysed by desferrioxamine E synthetase: EJ357_16815.
(5) Desferrioxamine G1 => Desferrioxamine E. Desferrioxamine G1 + ATP <=> Desferrioxamine E + Diphosphate + AMP (R13602, EC 2.3.1.-). Catalysed by desferrioxamine E synthetase: EJ357_16815.
(6) From the product of step 2: N-Hydroxycadaverine => N-Hydroxy-N-acetylcadaverine. N-Hydroxycadaverine + Acetyl-CoA <=> N-Hydroxy-N-acetylcadaverine + CoA (R13600). Catalysed by hydroxycadaverine acyltransferase: EJ357_16810.
(7) N-Hydroxy-N-acetylcadaverine + N1-Hydroxy-N1-succinylcadaverine => Deferoxamine. Reaction R13603. No gene is listed for this step.

## Leucine biosynthesis, 2-oxoisovalerate => 2-oxoisocaproate (module M00432, complete in this genome)
(1) 3-Methyl-2-oxobutanoic acid + Acetyl-CoA <=> alpha-Isopropylmalate. alpha-Isopropylmalate + CoA <=> Acetyl-CoA + 3-Methyl-2-oxobutanoic acid + H2O (R01213, EC 2.3.3.13). Catalysed by 2-isopropylmalate synthase: leuA (EJ357_15145), EJ357_32600.
(2) alpha-Isopropylmalate <=> (2R,3S)-3-Isopropylmalate. alpha-Isopropylmalate <=> 2-Isopropylmaleate + H2O (R03968, EC 4.2.1.33). Catalysed by 3-isopropylmalate/(R)-2-methylmalate dehydratase large subunit: leuC (EJ357_32795); 3-isopropylmalate/(R)-2-methylmalate dehydratase small subunit: leuD (EJ357_32800). Then: (2R,3S)-3-Isopropylmalate <=> 2-Isopropylmaleate + H2O (R04001, EC 4.2.1.33). Catalysed by 3-isopropylmalate/(R)-2-methylmalate dehydratase large subunit: leuC; 3-isopropylmalate/(R)-2-methylmalate dehydratase small subunit: leuD.
(3) (2R,3S)-3-Isopropylmalate => 4-Methyl-2-oxopentanoate. (2R,3S)-3-Isopropylmalate + NAD+ <=> (2S)-2-Isopropyl-3-oxosuccinate + NADH + H+ (R04426, EC 1.1.1.85). Catalysed by 3-isopropylmalate dehydrogenase: EJ357_32540. Then: 4-Methyl-2-oxopentanoate + CO2 <=> (2S)-2-Isopropyl-3-oxosuccinate (R01652). Non-enzymatic.

## dTDP-L-Rha biosynthesis, Glc-1P => dTDP-L-Rha (module M00793, complete in this genome)
(1) D-Glucose 1-phosphate <=> dTDP-glucose. dTTP + D-Glucose 1-phosphate <=> Diphosphate + dTDP-glucose (R02328, EC 2.7.7.24). Catalysed by glucose-1-phosphate thymidylyltransferase: EJ357_03015.
(2) dTDP-glucose <=> dTDP-4-oxo-6-deoxy-D-glucose. dTDP-glucose <=> dTDP-4-oxo-6-deoxy-D-glucose + H2O (R06513, EC 4.2.1.46). Catalysed by dTDP-glucose 4,6-dehydratase: rfbB (EJ357_03010).
(3) dTDP-4-oxo-6-deoxy-D-glucose <=> dTDP-4-dehydro-beta-L-rhamnose (R06514, EC 5.1.3.13). Catalysed by dTDP-4-dehydrorhamnose 3,5-epimerase: rfbC (EJ357_02995), rfbC (EJ357_37060).
(4) dTDP-4-dehydro-beta-L-rhamnose <=> dTDP-L-rhamnose. dTDP-L-rhamnose + NADP+ <=> dTDP-4-dehydro-beta-L-rhamnose + NADPH + H+ (R02777, EC 1.1.1.133). Catalysed by dTDP-4-dehydrorhamnose reductase: rfbD (EJ357_03005), EJ357_42720.

## C10-C20 isoprenoid biosynthesis, bacteria (module M00364, complete in this genome)
(1) Dimethylallyl diphosphate + Isopentenyl diphosphate <=> Geranyl diphosphate. Dimethylallyl diphosphate + Isopentenyl diphosphate <=> Diphosphate + Geranyl diphosphate (R01658, EC 2.5.1.1). Catalysed by geranylgeranyl diphosphate synthase, type I: EJ357_30985, EJ357_40560, EJ357_44530.
(2) Geranyl diphosphate + Isopentenyl diphosphate <=> trans,trans-Farnesyl diphosphate. Geranyl diphosphate + Isopentenyl diphosphate <=> Diphosphate + trans,trans-Farnesyl diphosphate (R02003, EC 2.5.1.10). Catalysed by geranylgeranyl diphosphate synthase, type I: EJ357_30985, EJ357_40560, EJ357_44530.
(3) trans,trans-Farnesyl diphosphate + Isopentenyl diphosphate <=> Geranylgeranyl diphosphate. trans,trans-Farnesyl diphosphate + Isopentenyl diphosphate <=> Diphosphate + Geranylgeranyl diphosphate (R02061, EC 2.5.1.29). Catalysed by geranylgeranyl diphosphate synthase, type I: EJ357_30985, EJ357_40560, EJ357_44530.

## Heme biosynthesis, plants and bacteria, glutamate => heme (module M00121, partly present)
(1) L-Glutamate <=> L-Glutamyl-tRNA(Glu). tRNA(Glu) + L-Glutamate + ATP <=> L-Glutamyl-tRNA(Glu) + Diphosphate + AMP (R05578, EC 6.1.1.17). Catalysed by glutamyl-tRNA synthetase: EJ357_32745.
(2) L-Glutamyl-tRNA(Glu) <=> (S)-4-Amino-5-oxopentanoate. Reaction R04109 (EJ357_26485), as in step 1 of module M00846.
(3) (S)-4-Amino-5-oxopentanoate <=> 5-Aminolevulinate. Reaction R02272 (hemL, EJ357_37055), as in step 2 of module M00846.
(4) 5-Aminolevulinate <=> Porphobilinogen. Reaction R00036 (hemB), as in step 3 of module M00846.
(5) Porphobilinogen <=> Hydroxymethylbilane. Reaction R00084 (EJ357_26490, hemC), as in step 4 of module M00846.
(6) Hydroxymethylbilane <=> Uroporphyrinogen III. Reaction R03165 (EJ357_17745, EJ357_26495), as in step 5 of module M00846.
(7) Uroporphyrinogen III <=> Coproporphyrinogen III. Uroporphyrinogen III <=> Coproporphyrinogen III + 4 CO2 (R03197, EC 4.1.1.37). Catalysed by uroporphyrinogen decarboxylase: hemE (EJ357_35695).
(8) Coproporphyrinogen III <=> Protoporphyrinogen IX. Reaction R03220 or R06895. No gene is listed for this step.
(9) Protoporphyrinogen IX <=> Protoporphyrin. Protoporphyrinogen IX + 3 Oxygen <=> Protoporphyrin + 3 Hydrogen peroxide (R03222, EC 1.3.3.4). Catalysed by protoporphyrinogen/coproporphyrinogen III oxidase: hemG (EJ357_35720). Alternatively: Protoporphyrinogen IX + 3 Quinone <=> Protoporphyrin + 3 Hydroquinone (R09489, EC 1.3.5.3). Catalysed by menaquinone-dependent protoporphyrinogen oxidase: EJ357_43665, EJ357_43810, EJ357_44880.
(10) Protoporphyrin <=> Heme. Protoporphyrin + Fe2+ <=> Heme + 2 H+ (R00310, EC 4.98.1.1). Catalysed by protoporphyrin/coproporphyrin ferrochelatase: EJ357_34460.

## Lysine biosynthesis, DAP aminotransferase pathway, aspartate => lysine (module M00527, partly present)
(1) L-Aspartate <=> 4-Phospho-L-aspartate. Reaction R00480 (EJ357_25520), as in step 1 of module M00018.
(2) 4-Phospho-L-aspartate <=> L-Aspartate 4-semialdehyde. Reaction R02291 (EJ357_15945, EJ357_25525), as in step 2 of module M00018.
(3) L-Aspartate 4-semialdehyde <=> (2S,4S)-4-Hydroxy-2,3,4,5-tetrahydrodipicolinate. L-Aspartate 4-semialdehyde + Pyruvate <=> (2S,4S)-4-Hydroxy-2,3,4,5-tetrahydrodipicolinate + H2O (R10147, EC 4.3.3.7). Catalysed by 4-hydroxy-tetrahydrodipicolinate synthase: EJ357_10900, dapA (EJ357_11040), EJ357_15110, EJ357_29825, dapA (EJ357_33875).
(4) (2S,4S)-4-Hydroxy-2,3,4,5-tetrahydrodipicolinate <=> 2,3,4,5-Tetrahydrodipicolinate. 2,3,4,5-Tetrahydrodipicolinate + NAD+ + H2O <=> (2S,4S)-4-Hydroxy-2,3,4,5-tetrahydrodipicolinate + NADH + H+ (R04198, EC 1.17.1.8). Catalysed by 4-hydroxy-tetrahydrodipicolinate reductase: EJ357_33850. Alternatively: 2,3,4,5-Tetrahydrodipicolinate + NADP+ + H2O <=> (2S,4S)-4-Hydroxy-2,3,4,5-tetrahydrodipicolinate + NADPH + H+ (R04199, EC 1.17.1.8). Catalysed by 4-hydroxy-tetrahydrodipicolinate reductase: EJ357_33850.
(5) 2,3,4,5-Tetrahydrodipicolinate <=> LL-2,6-Diaminoheptanedioate. Reaction R07613. No gene is listed for this step.
(6) LL-2,6-Diaminoheptanedioate <=> meso-2,6-Diaminoheptanedioate (R02735, EC 5.1.1.7). Catalysed by diaminopimelate epimerase: EJ357_34155.
(7) meso-2,6-Diaminoheptanedioate <=> L-Lysine. meso-2,6-Diaminoheptanedioate <=> L-Lysine + CO2 (R00451, EC 4.1.1.20). Catalysed by diaminopimelate decarboxylase: EJ357_02855, lysA (EJ357_07510), EJ357_18515, lysA (EJ357_31500), EJ357_39455, EJ357_41655.

## Shikimate pathway, phosphoenolpyruvate + erythrose-4P => chorismate (module M00022, partly present)
(1) Phosphoenolpyruvate + D-Erythrose 4-phosphate <=> 2-Dehydro-3-deoxy-D-arabino-heptonate 7-phosphate. Phosphoenolpyruvate + D-Erythrose 4-phosphate + H2O <=> 2-Dehydro-3-deoxy-D-arabino-heptonate 7-phosphate + Orthophosphate (R01826, EC 2.5.1.54). Catalysed by 3-deoxy-7-phosphoheptulonate synthase: EJ357_12410.
(2) 2-Dehydro-3-deoxy-D-arabino-heptonate 7-phosphate <=> 3-Dehydroquinate. 2-Dehydro-3-deoxy-D-arabino-heptonate 7-phosphate <=> 3-Dehydroquinate + Orthophosphate (R03083, EC 4.2.3.4). Catalysed by 3-dehydroquinate synthase: EJ357_08250.
(3) 3-Dehydroquinate <=> 3-Dehydroshikimate. 3-Dehydroquinate <=> 3-Dehydroshikimate + H2O (R03084, EC 4.2.1.10). Catalysed by 3-dehydroquinate dehydratase II: aroQ (EJ357_11350).
(4) 3-Dehydroshikimate <=> Shikimate. Reaction R02413. No gene is listed for this step.
(5) Shikimate <=> Shikimate 3-phosphate. ATP + Shikimate <=> ADP + Shikimate 3-phosphate (R02412, EC 2.7.1.71). Catalysed by shikimate kinase: EJ357_08255.
(6) Shikimate 3-phosphate <=> 5-O-(1-Carboxyvinyl)-3-phosphoshikimate. Phosphoenolpyruvate + Shikimate 3-phosphate <=> Orthophosphate + 5-O-(1-Carboxyvinyl)-3-phosphoshikimate (R03460, EC 2.5.1.19). Catalysed by 3-phosphoshikimate 1-carboxyvinyltransferase: aroA (EJ357_16640), aroA (EJ357_30765).
(7) 5-O-(1-Carboxyvinyl)-3-phosphoshikimate <=> Chorismate. 5-O-(1-Carboxyvinyl)-3-phosphoshikimate <=> Chorismate + Orthophosphate (R01714, EC 4.2.3.5). Catalysed by chorismate synthase: aroC (EJ357_08260).

## Tryptophan biosynthesis, chorismate => tryptophan (module M00023, partly present)
(1) Chorismate <=> Anthranilate. Chorismate + Ammonia <=> Anthranilate + Pyruvate + H2O (R00985, EC 4.1.3.27). Catalysed by anthranilate synthase component I: EJ357_12015. Alternatively: Chorismate + L-Glutamine <=> Anthranilate + Pyruvate + L-Glutamate (R00986, EC 4.1.3.27). Catalysed by anthranilate synthase component I: EJ357_12015.
(2) Anthranilate <=> N-(5-Phospho-D-ribosyl)anthranilate. N-(5-Phospho-D-ribosyl)anthranilate + Diphosphate <=> Anthranilate + 5-Phospho-alpha-D-ribose 1-diphosphate (R01073, EC 2.4.2.18). Catalysed by anthranilate phosphoribosyltransferase: trpD (EJ357_12600).
(3) N-(5-Phospho-D-ribosyl)anthranilate <=> 1-(2-Carboxyphenylamino)-1-deoxy-D-ribulose 5-phosphate (R03509, EC 5.3.1.24). Catalysed by phosphoribosyl isomerase A: priA.
(4) 1-(2-Carboxyphenylamino)-1-deoxy-D-ribulose 5-phosphate <=> Indoleglycerol phosphate. 1-(2-Carboxyphenylamino)-1-deoxy-D-ribulose 5-phosphate <=> Indoleglycerol phosphate + CO2 + H2O (R03508, EC 4.1.1.48). Catalysed by indole-3-glycerol phosphate synthase: trpC (EJ357_11995), trpC (EJ357_45990).
(5) Indoleglycerol phosphate <=> L-Tryptophan. L-Serine + Indoleglycerol phosphate <=> L-Tryptophan + D-Glyceraldehyde 3-phosphate + H2O (R02722, EC 4.2.1.20). Catalysed by tryptophan synthase alpha chain: EJ357_11980; tryptophan synthase beta chain: trpB (EJ357_11985).

## Riboflavin biosynthesis, plants and bacteria, GTP => riboflavin/FMN/FAD (module M00125, partly present)
(1) GTP <=> 2,5-Diamino-6-(5-phospho-D-ribosylamino)pyrimidin-4(3H)-one. GTP + 4 H2O <=> Formate + 2,5-Diamino-6-(5-phospho-D-ribosylamino)pyrimidin-4(3H)-one + 2 Orthophosphate (R00425, EC 3.5.4.25). Catalysed by GTP cyclohydrolase II: EJ357_21675, ribA (EJ357_39655); 3,4-dihydroxy 2-butanone 4-phosphate synthase / GTP cyclohydrolase II: EJ357_07990.
(2) 2,5-Diamino-6-(5-phospho-D-ribosylamino)pyrimidin-4(3H)-one <=> 5-Amino-6-(5'-phosphoribosylamino)uracil. Reaction R03459. No gene is listed for this step.
(3) 5-Amino-6-(5'-phosphoribosylamino)uracil <=> 5-Amino-6-(5'-phospho-D-ribitylamino)uracil. Reaction R03458. No gene is listed for this step.
(4) 5-Amino-6-(5'-phospho-D-ribitylamino)uracil <=> 5-Amino-6-(1-D-ribitylamino)uracil. Reaction R07280. No gene is listed for this step.
(5) New starting compound: D-Ribulose 5-phosphate <=> L-3,4-Dihydroxybutan-2-one 4-phosphate. D-Ribulose 5-phosphate <=> L-3,4-Dihydroxybutan-2-one 4-phosphate + Formate (R07281, EC 4.1.99.12). Catalysed by 3,4-dihydroxy 2-butanone 4-phosphate synthase / GTP cyclohydrolase II: EJ357_07990.
(6) 5-Amino-6-(1-D-ribitylamino)uracil + L-3,4-Dihydroxybutan-2-one 4-phosphate <=> 6,7-Dimethyl-8-(D-ribityl)lumazine. 5-Amino-6-(1-D-ribitylamino)uracil + L-3,4-Dihydroxybutan-2-one 4-phosphate <=> 6,7-Dimethyl-8-(D-ribityl)lumazine + 2 H2O + Orthophosphate (R04457, EC 2.5.1.78). Catalysed by 6,7-dimethyl-8-ribityllumazine synthase: EJ357_07985.
(7) 6,7-Dimethyl-8-(D-ribityl)lumazine <=> Riboflavin. 2 6,7-Dimethyl-8-(D-ribityl)lumazine <=> Riboflavin + 5-Amino-6-(1-D-ribitylamino)uracil (R00066, EC 2.5.1.9). Catalysed by riboflavin synthase: EJ357_08000.
(8) Riboflavin <=> FMN. ATP + Riboflavin <=> ADP + FMN (R00549, EC 2.7.1.26). Catalysed by riboflavin kinase / FMN adenylyltransferase: EJ357_33540.
(9) FMN <=> FAD. ATP + FMN <=> Diphosphate + FAD (R00161, EC 2.7.7.2). Catalysed by riboflavin kinase / FMN adenylyltransferase: EJ357_33540.

## Acarbose biosynthesis, sedoheptulopyranose-7P => acarbose (module M00814, partly present)
(1) alpha-D-Sedoheptulopyranose 7-phosphate <=> 2-epi-5-epi-Valiolone. alpha-D-Sedoheptulopyranose 7-phosphate <=> 2-epi-5-epi-Valiolone + Orthophosphate (R10937, EC 4.2.3.152). Catalysed by 2-epi-5-epi-valiolone synthase: EJ357_02100, EJ357_14575.
(2) 2-epi-5-epi-Valiolone <=> 2-epi-5-epi-Valiolone 7-phosphate. ATP + 2-epi-5-epi-Valiolone <=> ADP + 2-epi-5-epi-Valiolone 7-phosphate (R11185, EC 2.7.1.188). Catalysed by 2-epi-5-epi-valiolone 7-kinase: EJ357_02075, EJ357_14580.
(3) 2-epi-5-epi-Valiolone 7-phosphate <=> 5-epi-Valiolone 7-phosphate (R11081, EC 5.1.3.35). Catalysed by 2-epi-5-epi-valiolone 7-phosphate 2-epimerase: EJ357_02090, EJ357_14595.
(4) 5-epi-Valiolone 7-phosphate <=> 5-epi-Valiolol 7-phosphate. 5-epi-Valiolone 7-phosphate + NADH + H+ <=> 5-epi-Valiolol 7-phosphate + NAD+ (R11243, EC 1.1.1.-). Catalysed by 2-epi-valiolone-7-phosphate 1-reductase: EJ357_02080, EJ357_14585.
(5) 5-epi-Valiolol 7-phosphate <=> 1-epi-Valienol 7-phosphate (R11244). Catalysed by cyclitol oxidoreductase: EJ357_02085, EJ357_14590.
(6) 1-epi-Valienol 7-phosphate <=> 1,7-Diphospho-1-epi-valienol. Reaction R11245. No gene is listed for this step.
(7) 1,7-Diphospho-1-epi-valienol <=> NDP-1-epi-valienol 7-phosphate. 1,7-Diphospho-1-epi-valienol + Nucleoside triphosphate <=> NDP-1-epi-valienol 7-phosphate + Diphosphate (R11246, EC 2.7.7.91). Catalysed by valienol-1-phosphate guanylyltransferase: EJ357_02055.
(8) dTDP-4-amino-4,6-dideoxy-D-glucose + NDP-1-epi-valienol 7-phosphate <=> dTDP-acarviose-7-phosphate. Reaction R11247. No gene is listed for this step.
(9) dTDP-acarviose-7-phosphate => Acarbose 7IV-phosphate. Reaction R11248. No gene is listed for this step.
(10) Acarbose 7IV-phosphate => Acarbose. Reaction R11305. No gene is listed for this step.

## Trehalose biosynthesis, D-glucose-1P => trehalose (module M00565, partly present)
(1) D-Glucose 1-phosphate <=> ADP-glucose. ATP + D-Glucose 1-phosphate <=> Diphosphate + ADP-glucose (R00948, EC 2.7.7.27). Catalysed by glucose-1-phosphate adenylyltransferase: glgC (EJ357_04930).
(2) ADP-glucose <=> Amylose. Reaction R02421. No gene is listed for this step.
(3) Amylose <=> Starch (R02110, EC 2.4.1.18). Catalysed by 1,4-alpha-glucan branching enzyme: glgB (EJ357_32045), glgB (EJ357_44800).
(4) Starch <=> Maltodextrin. Starch + n H2O <=> (n+1) Maltodextrin (R11261, EC 3.2.1.68). Catalysed by isoamylase: glgX (EJ357_32140), glgX (EJ357_36295), glgX (EJ357_44830).
(5) Maltodextrin <=> 1-alpha-D-[(1->4)-alpha-D-Glucosyl](n-1)-alpha-D-glucopyranoside (R01824, EC 5.4.99.15). Catalysed by (1->4)-alpha-D-glucan 1-alpha-D-glucosylmutase: treY (EJ357_36290).
